A KEGG organism pathway
Organism: Acinetobacter colistiniresistens (Prokaryotes > Bacteria > other Gammaproteobacteria > Acinetobacter) (part 1 of 7)
Genes are placed on KEGG's reference pathway by orthology. The organism may not use every step.

## Reaction sequence 1
Step 1: Acetyl-[acyl-carrier protein] + Malonyl-[acyl-carrier protein] <=> Acetoacetyl-[acp]. Acetyl-[acyl-carrier protein] + Malonyl-[acyl-carrier protein] <=> Acetoacetyl-[acp] + CO2 + Acyl-carrier protein (R04355, EC 2.3.1.41). Catalysed by 3-oxoacyl-[acyl-carrier-protein] synthase I: NQU59_17555.
Step 2: Acetoacetyl-[acp] <=> (3R)-3-Hydroxybutanoyl-[acyl-carrier protein]. (3R)-3-Hydroxybutanoyl-[acyl-carrier protein] + NADP+ <=> Acetoacetyl-[acp] + NADPH + H+ (R04533, EC 1.1.1.100). Catalysed by 3-oxoacyl-[acyl-carrier protein] reductase: NQU59_01315, NQU59_03595, NQU59_10790, NQU59_16830, fabG (NQU59_17755).
Step 3: (3R)-3-Hydroxybutanoyl-[acyl-carrier protein] <=> But-2-enoyl-[acyl-carrier protein]. (3R)-3-Hydroxybutanoyl-[acyl-carrier protein] <=> But-2-enoyl-[acyl-carrier protein] + H2O (R04428, EC 4.2.1.59). Catalysed by 3-hydroxyacyl-[acyl-carrier-protein] dehydratase: fabZ (NQU59_12315).
Step 4: But-2-enoyl-[acyl-carrier protein] <=> Butyryl-[acp]. Butyryl-[acp] + NAD+ <=> But-2-enoyl-[acyl-carrier protein] + NADH + H+ (R04429, EC 1.3.1.9). Catalysed by enoyl-[acyl-carrier protein] reductase I: NQU59_00665. Alternatively: Butyryl-[acp] + NADP+ <=> But-2-enoyl-[acyl-carrier protein] + NADPH + H+ (R04430, EC 1.3.1.10). Catalysed by enoyl-[acyl-carrier protein] reductase I: NQU59_00665.
Step 5: Butyryl-[acp] + Malonyl-[acyl-carrier protein] <=> 3-Oxohexanoyl-[acp]. Butyryl-[acp] + Malonyl-[acyl-carrier protein] <=> 3-Oxohexanoyl-[acp] + CO2 + Acyl-carrier protein (R04952, EC 2.3.1.41). Catalysed by 3-oxoacyl-[acyl-carrier-protein] synthase I: NQU59_17555.
Step 6: 3-Oxohexanoyl-[acp] <=> (3R)-3-Hydroxyhexanoyl-[acyl-carrier protein]. (3R)-3-Hydroxyhexanoyl-[acyl-carrier protein] + NADP+ <=> 3-Oxohexanoyl-[acp] + NADPH + H+ (R04953, EC 1.1.1.100). Catalysed by 3-oxoacyl-[acyl-carrier protein] reductase: NQU59_01315, NQU59_03595, NQU59_10790, NQU59_16830, fabG.
Step 7: (3R)-3-Hydroxyhexanoyl-[acyl-carrier protein] <=> trans-Hex-2-enoyl-[acp]. (3R)-3-Hydroxyhexanoyl-[acyl-carrier protein] <=> trans-Hex-2-enoyl-[acp] + H2O (R04954, EC 4.2.1.59). Catalysed by 3-hydroxyacyl-[acyl-carrier-protein] dehydratase: fabZ.
Step 8: trans-Hex-2-enoyl-[acp] <=> Hexanoyl-[acp]. Hexanoyl-[acp] + NAD+ <=> trans-Hex-2-enoyl-[acp] + NADH + H+ (R04955, EC 1.3.1.9). Catalysed by enoyl-[acyl-carrier protein] reductase I: NQU59_00665. Alternatively: Hexanoyl-[acp] + NADP+ <=> trans-Hex-2-enoyl-[acp] + NADPH + H+ (R04956, EC 1.3.1.10). Catalysed by enoyl-[acyl-carrier protein] reductase I: NQU59_00665.
Step 9: Hexanoyl-[acp] + Malonyl-[acyl-carrier protein] <=> 3-Oxooctanoyl-[acp]. Hexanoyl-[acp] + Malonyl-[acyl-carrier protein] <=> 3-Oxooctanoyl-[acp] + CO2 + Acyl-carrier protein (R04957, EC 2.3.1.41). Catalysed by 3-oxoacyl-[acyl-carrier-protein] synthase I: NQU59_17555.
Step 10: 3-Oxooctanoyl-[acp] <=> (3R)-3-Hydroxyoctanoyl-[acyl-carrier protein]. (3R)-3-Hydroxyoctanoyl-[acyl-carrier protein] + NADP+ <=> 3-Oxooctanoyl-[acp] + NADPH + H+ (R04536, EC 1.1.1.100). Catalysed by 3-oxoacyl-[acyl-carrier protein] reductase: NQU59_01315, NQU59_03595, NQU59_10790, NQU59_16830, fabG.
Step 11: (3R)-3-Hydroxyoctanoyl-[acyl-carrier protein] <=> trans-Oct-2-enoyl-[acp]. (3R)-3-Hydroxyoctanoyl-[acyl-carrier protein] <=> trans-Oct-2-enoyl-[acp] + H2O (R04537, EC 4.2.1.59). Catalysed by 3-hydroxyacyl-[acyl-carrier-protein] dehydratase: fabZ.
Step 12: trans-Oct-2-enoyl-[acp] <=> Octanoyl-[acp]. Octanoyl-[acp] + NAD+ <=> trans-Oct-2-enoyl-[acp] + NADH + H+ (R04958, EC 1.3.1.9). Catalysed by enoyl-[acyl-carrier protein] reductase I: NQU59_00665. Alternatively: Octanoyl-[acp] + NADP+ <=> trans-Oct-2-enoyl-[acp] + NADPH + H+ (R04959, EC 1.3.1.10). Catalysed by enoyl-[acyl-carrier protein] reductase I: NQU59_00665.
Step 13: Octanoyl-[acp] + Malonyl-[acyl-carrier protein] <=> 3-Oxodecanoyl-[acp]. Octanoyl-[acp] + Malonyl-[acyl-carrier protein] <=> 3-Oxodecanoyl-[acp] + CO2 + Acyl-carrier protein (R04960, EC 2.3.1.41). Catalysed by 3-oxoacyl-[acyl-carrier-protein] synthase I: NQU59_17555.
Step 14: 3-Oxodecanoyl-[acp] <=> (3R)-3-Hydroxydecanoyl-[acyl-carrier protein]. (3R)-3-Hydroxydecanoyl-[acyl-carrier protein] + NADP+ <=> 3-Oxodecanoyl-[acp] + NADPH (R04534, EC 1.1.1.100). Catalysed by 3-oxoacyl-[acyl-carrier protein] reductase: NQU59_01315, NQU59_03595, NQU59_10790, NQU59_16830, fabG.
Step 15: (3R)-3-Hydroxydecanoyl-[acyl-carrier protein] <=> trans-Dec-2-enoyl-[acp]. (3R)-3-Hydroxydecanoyl-[acyl-carrier protein] <=> trans-Dec-2-enoyl-[acp] + H2O (R04535, EC 4.2.1.59). Catalysed by 3-hydroxyacyl-[acyl-carrier-protein] dehydratase: fabZ.
Step 16: trans-Dec-2-enoyl-[acp] <=> Decanoyl-[acp]. Decanoyl-[acp] + NAD+ <=> trans-Dec-2-enoyl-[acp] + NADH + H+ (R04961, EC 1.3.1.9). Catalysed by enoyl-[acyl-carrier protein] reductase I: NQU59_00665. Alternatively: Decanoyl-[acp] + NADP+ <=> trans-Dec-2-enoyl-[acp] + NADPH + H+ (R04962, EC 1.3.1.10). Catalysed by enoyl-[acyl-carrier protein] reductase I: NQU59_00665.
Step 17: Decanoyl-[acp] + Malonyl-[acyl-carrier protein] <=> 3-Oxododecanoyl-[acp]. Decanoyl-[acp] + Malonyl-[acyl-carrier protein] <=> 3-Oxododecanoyl-[acp] + CO2 + Acyl-carrier protein (R04963, EC 2.3.1.41). Catalysed by 3-oxoacyl-[acyl-carrier-protein] synthase I: NQU59_17555.
Step 18: 3-Oxododecanoyl-[acp] <=> (3R)-3-Hydroxydodecanoyl-[acyl-carrier protein]. (3R)-3-Hydroxydodecanoyl-[acyl-carrier protein] + NADP+ <=> 3-Oxododecanoyl-[acp] + NADPH + H+ (R04964, EC 1.1.1.100). Catalysed by 3-oxoacyl-[acyl-carrier protein] reductase: NQU59_01315, NQU59_03595, NQU59_10790, NQU59_16830, fabG.
Step 19: (3R)-3-Hydroxydodecanoyl-[acyl-carrier protein] <=> trans-Dodec-2-enoyl-[acp]. (3R)-3-Hydroxydodecanoyl-[acyl-carrier protein] <=> trans-Dodec-2-enoyl-[acp] + H2O (R04965, EC 4.2.1.59). Catalysed by 3-hydroxyacyl-[acyl-carrier-protein] dehydratase: fabZ.
Step 20: trans-Dodec-2-enoyl-[acp] <=> Dodecanoyl-[acyl-carrier protein]. Dodecanoyl-[acyl-carrier protein] + NAD+ <=> trans-Dodec-2-enoyl-[acp] + NADH + H+ (R04724, EC 1.3.1.9). Catalysed by enoyl-[acyl-carrier protein] reductase I: NQU59_00665. Alternatively: Dodecanoyl-[acyl-carrier protein] + NADP+ <=> trans-Dodec-2-enoyl-[acp] + NADPH + H+ (R04725, EC 1.3.1.10). Catalysed by enoyl-[acyl-carrier protein] reductase I: NQU59_00665.
Step 21: Dodecanoyl-[acyl-carrier protein] + Malonyl-[acyl-carrier protein] <=> 3-Oxotetradecanoyl-[acp]. Dodecanoyl-[acyl-carrier protein] + Malonyl-[acyl-carrier protein] <=> 3-Oxotetradecanoyl-[acp] + CO2 + Acyl-carrier protein (R04726, EC 2.3.1.41). Catalysed by 3-oxoacyl-[acyl-carrier-protein] synthase I: NQU59_17555.
Step 22: 3-Oxotetradecanoyl-[acp] <=> (3R)-3-Hydroxytetradecanoyl-[acyl-carrier protein]. (3R)-3-Hydroxytetradecanoyl-[acyl-carrier protein] + NADP+ <=> 3-Oxotetradecanoyl-[acp] + NADPH + H+ (R04566, EC 1.1.1.100). Catalysed by 3-oxoacyl-[acyl-carrier protein] reductase: NQU59_01315, NQU59_03595, NQU59_10790, NQU59_16830, fabG.
Step 23: (3R)-3-Hydroxytetradecanoyl-[acyl-carrier protein] <=> trans-Tetradec-2-enoyl-[acp]. (3R)-3-Hydroxytetradecanoyl-[acyl-carrier protein] <=> trans-Tetradec-2-enoyl-[acp] + H2O (R04568, EC 4.2.1.59). Catalysed by 3-hydroxyacyl-[acyl-carrier-protein] dehydratase: fabZ.
Step 24: trans-Tetradec-2-enoyl-[acp] <=> Tetradecanoyl-[acp]. Tetradecanoyl-[acp] + NAD+ <=> trans-Tetradec-2-enoyl-[acp] + NADH + H+ (R04966, EC 1.3.1.9). Catalysed by enoyl-[acyl-carrier protein] reductase I: NQU59_00665. Alternatively: Tetradecanoyl-[acp] + NADP+ <=> trans-Tetradec-2-enoyl-[acp] + NADPH + H+ (R04967, EC 1.3.1.10). Catalysed by enoyl-[acyl-carrier protein] reductase I: NQU59_00665.
Step 25: Tetradecanoyl-[acp] + Malonyl-[acyl-carrier protein] <=> 3-Oxohexadecanoyl-[acp]. Tetradecanoyl-[acp] + Malonyl-[acyl-carrier protein] <=> 3-Oxohexadecanoyl-[acp] + CO2 + Acyl-carrier protein (R04968, EC 2.3.1.41). Catalysed by 3-oxoacyl-[acyl-carrier-protein] synthase I: NQU59_17555.
Step 26: 3-Oxohexadecanoyl-[acp] <=> (3R)-3-Hydroxypalmitoyl-[acyl-carrier protein]. (3R)-3-Hydroxypalmitoyl-[acyl-carrier protein] + NADP+ <=> 3-Oxohexadecanoyl-[acp] + NADPH + H+ (R04543, EC 1.1.1.100). Catalysed by 3-oxoacyl-[acyl-carrier protein] reductase: NQU59_01315, NQU59_03595, NQU59_10790, NQU59_16830, fabG.
Step 27: (3R)-3-Hydroxypalmitoyl-[acyl-carrier protein] <=> trans-Hexadec-2-enoyl-[acp]. (3R)-3-Hydroxypalmitoyl-[acyl-carrier protein] <=> trans-Hexadec-2-enoyl-[acp] + H2O (R04544, EC 4.2.1.59). Catalysed by 3-hydroxyacyl-[acyl-carrier-protein] dehydratase: fabZ.
Step 28: trans-Hexadec-2-enoyl-[acp] <=> Hexadecanoyl-[acp]. Hexadecanoyl-[acp] + NAD+ <=> trans-Hexadec-2-enoyl-[acp] + NADH + H+ (R04969, EC 1.3.1.9). Catalysed by enoyl-[acyl-carrier protein] reductase I: NQU59_00665. Alternatively: Hexadecanoyl-[acp] + NADP+ <=> trans-Hexadec-2-enoyl-[acp] + NADPH + H+ (R04970, EC 1.3.1.10). Catalysed by enoyl-[acyl-carrier protein] reductase I: NQU59_00665.

## Reaction sequence 2 (genes listed for only part of it)
Step 1: Palmitoyl-CoA <=> trans-Hexadec-2-enoyl-CoA. Palmitoyl-CoA + FAD <=> trans-Hexadec-2-enoyl-CoA + FADH2 (R01279, EC 1.3.8.7, 1.3.8.8, 1.3.99.-). Catalysed by acyl-CoA dehydrogenase: NQU59_03365, NQU59_06150, NQU59_12340; long-chain-acyl-CoA dehydrogenase: NQU59_05720, NQU59_14070; acyl-CoA dehydrogenase: NQU59_16755.
Step 2: trans-Hexadec-2-enoyl-CoA <=> (S)-3-Hydroxyhexadecanoyl-CoA. (S)-3-Hydroxyhexadecanoyl-CoA <=> trans-Hexadec-2-enoyl-CoA + H2O (R04738, EC 4.2.1.17). Catalysed by enoyl-CoA hydratase: NQU59_02820, NQU59_12385; 3-hydroxyacyl-CoA dehydrogenase / enoyl-CoA hydratase / 3-hydroxybutyryl-CoA epimerase: NQU59_06745; 3-hydroxyacyl-CoA dehydrogenase / enoyl-CoA hydratase / 3-hydroxybutyryl-CoA epimerase / enoyl-CoA isomerase: fadB (NQU59_01790).
Step 3: (S)-3-Hydroxyhexadecanoyl-CoA <=> 3-Oxopalmitoyl-CoA. (S)-3-Hydroxyhexadecanoyl-CoA + NAD+ <=> 3-Oxopalmitoyl-CoA + NADH + H+ (R04737, EC 1.1.1.35). Catalysed by 3-hydroxyacyl-CoA dehydrogenase / enoyl-CoA hydratase / 3-hydroxybutyryl-CoA epimerase: NQU59_06745; 3-hydroxyacyl-CoA dehydrogenase / enoyl-CoA hydratase / 3-hydroxybutyryl-CoA epimerase / enoyl-CoA isomerase: fadB.
Step 4: 3-Oxopalmitoyl-CoA <=> Tetradecanoyl-CoA + Acetyl-CoA. Tetradecanoyl-CoA + Acetyl-CoA <=> CoA + 3-Oxopalmitoyl-CoA (R03991, EC 2.3.1.16). Catalysed by acetyl-CoA acyltransferase: fadA (NQU59_01795).
Step 5: Tetradecanoyl-CoA <=> trans-Tetradec-2-enoyl-CoA. Tetradecanoyl-CoA + FAD <=> trans-Tetradec-2-enoyl-CoA + FADH2 (R03990, EC 1.3.8.7, 1.3.8.8, 1.3.99.-). Catalysed by acyl-CoA dehydrogenase: NQU59_03365, NQU59_06150, NQU59_12340; long-chain-acyl-CoA dehydrogenase: NQU59_05720, NQU59_14070; acyl-CoA dehydrogenase: NQU59_16755.
Step 6: trans-Tetradec-2-enoyl-CoA <=> (S)-3-Hydroxytetradecanoyl-CoA. (S)-3-Hydroxytetradecanoyl-CoA <=> trans-Tetradec-2-enoyl-CoA + H2O (R04740, EC 4.2.1.17). Catalysed by enoyl-CoA hydratase: NQU59_02820, NQU59_12385; 3-hydroxyacyl-CoA dehydrogenase / enoyl-CoA hydratase / 3-hydroxybutyryl-CoA epimerase: NQU59_06745; 3-hydroxyacyl-CoA dehydrogenase / enoyl-CoA hydratase / 3-hydroxybutyryl-CoA epimerase / enoyl-CoA isomerase: fadB.
Step 7: (S)-3-Hydroxytetradecanoyl-CoA <=> 3-Oxotetradecanoyl-CoA. (S)-3-Hydroxytetradecanoyl-CoA + NAD+ <=> 3-Oxotetradecanoyl-CoA + NADH (R04739, EC 1.1.1.35). Catalysed by 3-hydroxyacyl-CoA dehydrogenase / enoyl-CoA hydratase / 3-hydroxybutyryl-CoA epimerase: NQU59_06745; 3-hydroxyacyl-CoA dehydrogenase / enoyl-CoA hydratase / 3-hydroxybutyryl-CoA epimerase / enoyl-CoA isomerase: fadB.
Step 8: 3-Oxotetradecanoyl-CoA <=> Lauroyl-CoA + Acetyl-CoA. Lauroyl-CoA + Acetyl-CoA <=> CoA + 3-Oxotetradecanoyl-CoA (R03858, EC 2.3.1.16). Catalysed by acetyl-CoA acyltransferase: fadA.
Step 9: Lauroyl-CoA <=> 2-trans-Dodecenoyl-CoA. Lauroyl-CoA + FAD <=> 2-trans-Dodecenoyl-CoA + FADH2 (R03857, EC 1.3.8.7, 1.3.8.8, 1.3.99.-). Catalysed by acyl-CoA dehydrogenase: NQU59_03365, NQU59_06150, NQU59_12340; long-chain-acyl-CoA dehydrogenase: NQU59_05720, NQU59_14070; acyl-CoA dehydrogenase: NQU59_16755.
Step 10: 2-trans-Dodecenoyl-CoA <=> (S)-3-Hydroxydodecanoyl-CoA. (S)-3-Hydroxydodecanoyl-CoA <=> 2-trans-Dodecenoyl-CoA + H2O (R04170, EC 4.2.1.17). Catalysed by enoyl-CoA hydratase: NQU59_02820, NQU59_12385; 3-hydroxyacyl-CoA dehydrogenase / enoyl-CoA hydratase / 3-hydroxybutyryl-CoA epimerase: NQU59_06745; 3-hydroxyacyl-CoA dehydrogenase / enoyl-CoA hydratase / 3-hydroxybutyryl-CoA epimerase / enoyl-CoA isomerase: fadB.
Step 11: (S)-3-Hydroxydodecanoyl-CoA <=> 3-Oxododecanoyl-CoA. (S)-3-Hydroxydodecanoyl-CoA + NAD+ <=> 3-Oxododecanoyl-CoA + NADH + H+ (R04741, EC 1.1.1.35). Catalysed by 3-hydroxyacyl-CoA dehydrogenase / enoyl-CoA hydratase / 3-hydroxybutyryl-CoA epimerase: NQU59_06745; 3-hydroxyacyl-CoA dehydrogenase / enoyl-CoA hydratase / 3-hydroxybutyryl-CoA epimerase / enoyl-CoA isomerase: fadB.
Step 12: 3-Oxododecanoyl-CoA <=> Decanoyl-CoA + Acetyl-CoA. Decanoyl-CoA + Acetyl-CoA <=> CoA + 3-Oxododecanoyl-CoA (R04742, EC 2.3.1.16). Catalysed by acetyl-CoA acyltransferase: fadA.
Step 13: Decanoyl-CoA <=> trans-Dec-2-enoyl-CoA. Decanoyl-CoA + FAD <=> trans-Dec-2-enoyl-CoA + FADH2 (R04754, EC 1.3.8.7, 1.3.8.8, 1.3.99.-). Catalysed by acyl-CoA dehydrogenase: NQU59_03365, NQU59_06150, NQU59_12340; long-chain-acyl-CoA dehydrogenase: NQU59_05720, NQU59_14070; acyl-CoA dehydrogenase: NQU59_16755.
Step 14: trans-Dec-2-enoyl-CoA <=> (S)-Hydroxydecanoyl-CoA. (S)-Hydroxydecanoyl-CoA <=> trans-Dec-2-enoyl-CoA + H2O (R04744, EC 4.2.1.17). Catalysed by enoyl-CoA hydratase: NQU59_02820, NQU59_12385; 3-hydroxyacyl-CoA dehydrogenase / enoyl-CoA hydratase / 3-hydroxybutyryl-CoA epimerase: NQU59_06745; 3-hydroxyacyl-CoA dehydrogenase / enoyl-CoA hydratase / 3-hydroxybutyryl-CoA epimerase / enoyl-CoA isomerase: fadB.
Step 15: (S)-Hydroxydecanoyl-CoA <=> 3-Oxodecanoyl-CoA. Reaction R04743. No gene is listed for this step.
Step 16: 3-Oxodecanoyl-CoA <=> Octanoyl-CoA + Acetyl-CoA. Octanoyl-CoA + Acetyl-CoA <=> CoA + 3-Oxodecanoyl-CoA (R03778, EC 2.3.1.16). Catalysed by acetyl-CoA acyltransferase: fadA.
Step 17: Octanoyl-CoA <=> trans-Oct-2-enoyl-CoA. Octanoyl-CoA + FAD <=> trans-Oct-2-enoyl-CoA + FADH2 (R03777, EC 1.3.8.7, 1.3.8.8, 1.3.99.-). Catalysed by acyl-CoA dehydrogenase: NQU59_03365, NQU59_06150, NQU59_12340; long-chain-acyl-CoA dehydrogenase: NQU59_05720, NQU59_14070; acyl-CoA dehydrogenase: NQU59_16755.
Step 18: trans-Oct-2-enoyl-CoA <=> (S)-3-Hydroxyoctanoyl-CoA. (S)-3-Hydroxyoctanoyl-CoA <=> trans-Oct-2-enoyl-CoA + H2O (R04746, EC 4.2.1.17). Catalysed by enoyl-CoA hydratase: NQU59_02820, NQU59_12385; 3-hydroxyacyl-CoA dehydrogenase / enoyl-CoA hydratase / 3-hydroxybutyryl-CoA epimerase: NQU59_06745; 3-hydroxyacyl-CoA dehydrogenase / enoyl-CoA hydratase / 3-hydroxybutyryl-CoA epimerase / enoyl-CoA isomerase: fadB.
Step 19: (S)-3-Hydroxyoctanoyl-CoA <=> 3-Oxooctanoyl-CoA. (S)-3-Hydroxyoctanoyl-CoA + NAD+ <=> 3-Oxooctanoyl-CoA + NADH + H+ (R04745, EC 1.1.1.35). Catalysed by 3-hydroxyacyl-CoA dehydrogenase / enoyl-CoA hydratase / 3-hydroxybutyryl-CoA epimerase: NQU59_06745; 3-hydroxyacyl-CoA dehydrogenase / enoyl-CoA hydratase / 3-hydroxybutyryl-CoA epimerase / enoyl-CoA isomerase: fadB.
Step 20: 3-Oxooctanoyl-CoA <=> Hexanoyl-CoA + Acetyl-CoA. Hexanoyl-CoA + Acetyl-CoA <=> CoA + 3-Oxooctanoyl-CoA (R04747, EC 2.3.1.16). Catalysed by acetyl-CoA acyltransferase: fadA.
Step 21: Hexanoyl-CoA <=> trans-Hex-2-enoyl-CoA. Hexanoyl-CoA + FAD <=> trans-Hex-2-enoyl-CoA + FADH2 (R04751, EC 1.3.8.1, 1.3.8.7, 1.3.8.8, 1.3.99.-). Catalysed by butyryl-CoA dehydrogenase: NQU59_02825; acyl-CoA dehydrogenase: NQU59_03365, NQU59_06150, NQU59_12340; long-chain-acyl-CoA dehydrogenase: NQU59_05720, NQU59_14070; acyl-CoA dehydrogenase: NQU59_16755.
Step 22: trans-Hex-2-enoyl-CoA <=> (S)-Hydroxyhexanoyl-CoA. (S)-Hydroxyhexanoyl-CoA <=> trans-Hex-2-enoyl-CoA + H2O (R04749, EC 4.2.1.17). Catalysed by enoyl-CoA hydratase: NQU59_02820, NQU59_12385; 3-hydroxyacyl-CoA dehydrogenase / enoyl-CoA hydratase / 3-hydroxybutyryl-CoA epimerase: NQU59_06745; 3-hydroxyacyl-CoA dehydrogenase / enoyl-CoA hydratase / 3-hydroxybutyryl-CoA epimerase / enoyl-CoA isomerase: fadB.
Step 23: (S)-Hydroxyhexanoyl-CoA <=> 3-Oxohexanoyl-CoA. (S)-Hydroxyhexanoyl-CoA + NAD+ <=> 3-Oxohexanoyl-CoA + NADH + H+ (R04748, EC 1.1.1.35). Catalysed by 3-hydroxyacyl-CoA dehydrogenase / enoyl-CoA hydratase / 3-hydroxybutyryl-CoA epimerase: NQU59_06745; 3-hydroxyacyl-CoA dehydrogenase / enoyl-CoA hydratase / 3-hydroxybutyryl-CoA epimerase / enoyl-CoA isomerase: fadB.
Step 24: 3-Oxohexanoyl-CoA <=> Butanoyl-CoA + Acetyl-CoA. Acetyl-CoA + Butanoyl-CoA <=> CoA + 3-Oxohexanoyl-CoA (R01177, EC 2.3.1.16, 2.3.1.9). Catalysed by acetyl-CoA C-acetyltransferase: NQU59_06750, NQU59_06805, NQU59_10785; acetyl-CoA acyltransferase: fadA.
Step 25: Butanoyl-CoA <=> Crotonoyl-CoA. Butanoyl-CoA + FAD <=> FADH2 + Crotonoyl-CoA (R01175, EC 1.3.8.1, 1.3.8.7, 1.3.99.-). Catalysed by butyryl-CoA dehydrogenase: NQU59_02825; acyl-CoA dehydrogenase: NQU59_03365, NQU59_06150, NQU59_12340; acyl-CoA dehydrogenase: NQU59_16755.
Step 26: Crotonoyl-CoA <=> (S)-3-Hydroxybutanoyl-CoA. (S)-3-Hydroxybutanoyl-CoA <=> Crotonoyl-CoA + H2O (R03026, EC 4.2.1.17). Catalysed by enoyl-CoA hydratase: NQU59_02820, NQU59_12385; 3-hydroxyacyl-CoA dehydrogenase / enoyl-CoA hydratase / 3-hydroxybutyryl-CoA epimerase: NQU59_06745; 3-hydroxyacyl-CoA dehydrogenase / enoyl-CoA hydratase / 3-hydroxybutyryl-CoA epimerase / enoyl-CoA isomerase: fadB.
Step 27: (S)-3-Hydroxybutanoyl-CoA <=> Acetoacetyl-CoA. (S)-3-Hydroxybutanoyl-CoA + NAD+ <=> Acetoacetyl-CoA + NADH + H+ (R01975, EC 1.1.1.35). Catalysed by 3-hydroxyacyl-CoA dehydrogenase / enoyl-CoA hydratase / 3-hydroxybutyryl-CoA epimerase: NQU59_06745; 3-hydroxyacyl-CoA dehydrogenase / enoyl-CoA hydratase / 3-hydroxybutyryl-CoA epimerase / enoyl-CoA isomerase: fadB.
Step 28: Acetoacetyl-CoA <=> Acetyl-CoA. 2 Acetyl-CoA <=> CoA + Acetoacetyl-CoA (R00238, EC 2.3.1.16, 2.3.1.9). Catalysed by acetyl-CoA C-acetyltransferase: NQU59_06750, NQU59_06805, NQU59_10785; acetyl-CoA acyltransferase: fadA.

## Reaction sequence 3
Step 1: Acetyl-CoA + Oxaloacetate <=> Citrate. Citrate + CoA <=> Acetyl-CoA + H2O + Oxaloacetate (R00351, EC 2.3.3.1, 2.3.3.5). Catalysed by citrate synthase: gltA (NQU59_07665); 2-methylcitrate synthase: prpC (NQU59_02940).
Step 2: Citrate <=> Isocitrate. Citrate <=> cis-Aconitate + H2O (R01325, EC 4.2.1.3). Catalysed by aconitate hydratase 2 / 2-methylisocitrate dehydratase: NQU59_14225; aconitate hydratase A / 2-methylisocitrate dehydratase: acnA (NQU59_00485). Then: Isocitrate <=> cis-Aconitate + H2O (R01900, EC 4.2.1.3). Catalysed by aconitate hydratase 2 / 2-methylisocitrate dehydratase: NQU59_14225; aconitate hydratase A / 2-methylisocitrate dehydratase: acnA. Alternatively: Citrate <=> Isocitrate (R01324, EC 4.2.1.3). Catalysed by aconitate hydratase 2 / 2-methylisocitrate dehydratase: NQU59_14225; aconitate hydratase A / 2-methylisocitrate dehydratase: acnA.
Step 3: Isocitrate <=> 2-Oxoglutarate. Isocitrate + NADP+ <=> Oxalosuccinate + NADPH + H+ (R01899, EC 1.1.1.42). Catalysed by isocitrate dehydrogenase: NQU59_08380, icd (NQU59_08395). Then: Oxalosuccinate <=> 2-Oxoglutarate + CO2 (R00268, EC 1.1.1.42). Catalysed by isocitrate dehydrogenase: NQU59_08380, icd. Alternatively: Isocitrate + NADP+ <=> 2-Oxoglutarate + CO2 + NADPH + H+ (R00267, EC 1.1.1.42). Catalysed by isocitrate dehydrogenase: NQU59_08380, icd.
Step 4: 2-Oxoglutarate + Enzyme N6-(lipoyl)lysine => [Dihydrolipoyllysine-residue succinyltransferase] S-succinyldihydrolipoyllysine. 2-Oxoglutarate + Thiamin diphosphate <=> 3-Carboxy-1-hydroxypropyl-ThPP + CO2 (R00621, EC 1.2.4.2). Catalysed by 2-oxoglutarate dehydrogenase E1 component: NQU59_07700. Then: 3-Carboxy-1-hydroxypropyl-ThPP + Enzyme N6-(lipoyl)lysine <=> [Dihydrolipoyllysine-residue succinyltransferase] S-succinyldihydrolipoyllysine + Thiamin diphosphate (R03316, EC 1.2.4.2). Catalysed by 2-oxoglutarate dehydrogenase E1 component: NQU59_07700. Alternatively: 2-Oxoglutarate + Enzyme N6-(lipoyl)lysine <=> [Dihydrolipoyllysine-residue succinyltransferase] S-succinyldihydrolipoyllysine + CO2 (R01700, EC 1.2.4.2). Catalysed by 2-oxoglutarate dehydrogenase E1 component: NQU59_07700.
Step 5: [Dihydrolipoyllysine-residue succinyltransferase] S-succinyldihydrolipoyllysine => Succinyl-CoA + Enzyme N6-(dihydrolipoyl)lysine. Succinyl-CoA + Enzyme N6-(dihydrolipoyl)lysine <=> CoA + [Dihydrolipoyllysine-residue succinyltransferase] S-succinyldihydrolipoyllysine (R02570, EC 2.3.1.61). Catalysed by 2-oxoglutarate dehydrogenase E2 component (dihydrolipoamide succinyltransferase): odhB (NQU59_07705).
Step 6: Enzyme N6-(dihydrolipoyl)lysine <=> Enzyme N6-(lipoyl)lysine. Enzyme N6-(dihydrolipoyl)lysine + NAD+ <=> Enzyme N6-(lipoyl)lysine + NADH + H+ (R07618, EC 1.8.1.4). Catalysed by dihydrolipoyl dehydrogenase: lpdA (NQU59_07710).
Step 7: Succinyl-CoA <=> Succinate. ATP + Succinate + CoA <=> ADP + Orthophosphate + Succinyl-CoA (R00405, EC 6.2.1.5). Catalysed by succinyl-CoA synthetase alpha subunit: sucD (NQU59_07720); succinyl-CoA synthetase beta subunit: sucC (NQU59_07715). Alternatively: Succinyl-CoA + Acetate <=> Acetyl-CoA + Succinate (R10343, EC 2.8.3.18). Catalysed by succinyl-CoA:acetate CoA-transferase: NQU59_04675.
Step 8: Succinate <=> Fumarate. Quinone + Succinate <=> Hydroquinone + Fumarate (R02164, EC 1.3.5.1). Catalysed by succinate dehydrogenase flavoprotein subunit: sdhA (NQU59_07685); succinate dehydrogenase iron-sulfur subunit: NQU59_07690; succinate dehydrogenase cytochrome b subunit: sdhC (NQU59_07675); succinate dehydrogenase membrane anchor subunit: sdhD (NQU59_07680).
Step 9: Fumarate <=> (S)-Malate. (S)-Malate <=> Fumarate + H2O (R01082, EC 4.2.1.2). Catalysed by fumarate hydratase, class I: NQU59_05995; fumarate hydratase, class II: fumC (NQU59_12210).
Step 10: (S)-Malate <=> Oxaloacetate. (S)-Malate + NAD+ <=> Oxaloacetate + NADH + H+ (R00342, EC 1.1.1.37). Catalysed by malate dehydrogenase: NQU59_00875.

## Reaction sequence 4 (genes listed for only part of it)
Step 1: GTP <=> Formamidopyrimidine nucleoside triphosphate. GTP + H2O <=> Formamidopyrimidine nucleoside triphosphate (R00428, EC 3.5.4.16). Catalysed by GTP cyclohydrolase IA: folE (NQU59_08965).
Step 2: Formamidopyrimidine nucleoside triphosphate <=> 2,5-Diaminopyrimidine nucleoside triphosphate. Formamidopyrimidine nucleoside triphosphate + H2O <=> 2,5-Diaminopyrimidine nucleoside triphosphate + Formate (R05046, EC 3.5.4.16). Catalysed by GTP cyclohydrolase IA: folE.
Step 3: 2,5-Diaminopyrimidine nucleoside triphosphate <=> 2,5-Diamino-6-(5'-triphosphoryl-3',4'-trihydroxy-2'-oxopentyl)-amino-4-oxopyrimidine (R05048, EC 3.5.4.16). Catalysed by GTP cyclohydrolase IA: folE.
Step 4: 2,5-Diamino-6-(5'-triphosphoryl-3',4'-trihydroxy-2'-oxopentyl)-amino-4-oxopyrimidine <=> 7,8-Dihydroneopterin 3'-triphosphate. 7,8-Dihydroneopterin 3'-triphosphate + H2O <=> 2,5-Diamino-6-(5'-triphosphoryl-3',4'-trihydroxy-2'-oxopentyl)-amino-4-oxopyrimidine (R04639, EC 3.5.4.16). Catalysed by GTP cyclohydrolase IA: folE.
Step 5: 7,8-Dihydroneopterin 3'-triphosphate <=> Dihydroneopterin phosphate. Reaction R04638. No gene is listed for this step.
Step 6: Dihydroneopterin phosphate <=> 7,8-Dihydroneopterin. Reaction R04621. No gene is listed for this step.
- Alternative to steps 5-6: 7,8-Dihydroneopterin 3'-triphosphate <=> 7,8-Dihydroneopterin. 7,8-Dihydroneopterin 3'-triphosphate + 3 H2O <=> 7,8-Dihydroneopterin + 3 Orthophosphate (R04620, EC 3.1.3.1). Catalysed by alkaline phosphatase: NQU59_05875, NQU59_05880, phoA (NQU59_13485); alkaline phosphatase D: NQU59_07725, NQU59_08095.
Step 7: 7,8-Dihydroneopterin <=> 6-(Hydroxymethyl)-7,8-dihydropterin. 7,8-Dihydroneopterin <=> Glycolaldehyde + 6-(Hydroxymethyl)-7,8-dihydropterin (R03504, EC 4.1.2.25). Catalysed by 7,8-dihydroneopterin aldolase/epimerase/oxygenase: folB (NQU59_14275).
Step 8: 6-(Hydroxymethyl)-7,8-dihydropterin <=> 6-Hydroxymethyl-7,8-dihydropterin diphosphate. ATP + 6-(Hydroxymethyl)-7,8-dihydropterin <=> AMP + 6-Hydroxymethyl-7,8-dihydropterin diphosphate (R03503, EC 2.7.6.3). Catalysed by 2-amino-4-hydroxy-6-hydroxymethyldihydropteridine diphosphokinase: folK (NQU59_00260), NQU59_14270.
Step 9: From the product of step 7: 6-(Hydroxymethyl)-7,8-dihydropterin <=> Dihydropteroate. 6-(Hydroxymethyl)-7,8-dihydropterin + 4-Aminobenzoate <=> Dihydropteroate + H2O (R03066, EC 2.5.1.15). Catalysed by dihydropteroate synthase: folP (NQU59_07850).
Step 10: From the product of step 8: 6-Hydroxymethyl-7,8-dihydropterin diphosphate <=> Dihydropteroate. 6-Hydroxymethyl-7,8-dihydropterin diphosphate + 4-Aminobenzoate <=> Diphosphate + Dihydropteroate (R03067, EC 2.5.1.15). Catalysed by dihydropteroate synthase: folP.
Step 11: Dihydropteroate <=> Dihydrofolate. ATP + Dihydropteroate + L-Glutamate <=> ADP + Orthophosphate + Dihydrofolate (R02237, EC 6.3.2.12, 6.3.2.17). Catalysed by dihydrofolate synthase / folylpolyglutamate synthase: folC (NQU59_06660).
Step 12: Dihydrofolate <=> Tetrahydrofolate. Tetrahydrofolate + NAD+ <=> Dihydrofolate + NADH + H+ (R00936, EC 1.5.1.3). Catalysed by dihydrofolate reductase: NQU59_00940. Alternatively: Tetrahydrofolate + NADP+ <=> Dihydrofolate + NADPH + H+ (R00939, EC 1.5.1.3). Catalysed by dihydrofolate reductase: NQU59_00940.

## Reaction sequence 5
Step 1: 5-Phospho-alpha-D-ribose 1-diphosphate + L-Glutamine <=> 5-Phosphoribosylamine. 5-Phosphoribosylamine + Diphosphate + L-Glutamate <=> L-Glutamine + 5-Phospho-alpha-D-ribose 1-diphosphate + H2O (R01072, EC 2.4.2.14). Catalysed by amidophosphoribosyltransferase: purF (NQU59_10880).
Step 2: 5-Phosphoribosylamine <=> 5'-Phosphoribosylglycinamide. ATP + 5-Phosphoribosylamine + Glycine <=> ADP + Orthophosphate + 5'-Phosphoribosylglycinamide (R04144, EC 6.3.4.13). Catalysed by phosphoribosylamine---glycine ligase: purD (NQU59_15650).
Step 3: 5'-Phosphoribosylglycinamide <=> 5'-Phosphoribosyl-N-formylglycinamide. 10-Formyltetrahydrofolate + 5'-Phosphoribosylglycinamide <=> Tetrahydrofolate + 5'-Phosphoribosyl-N-formylglycinamide (R04325, EC 2.1.2.2). Catalysed by phosphoribosylglycinamide formyltransferase 1: purN (NQU59_16065). Alternatively: Formate + ATP + 5'-Phosphoribosylglycinamide <=> ADP + Orthophosphate + 5'-Phosphoribosyl-N-formylglycinamide (R06974, EC 6.3.1.21). Catalysed by phosphoribosylglycinamide formyltransferase 2: purT (NQU59_11025).
Step 4: 5'-Phosphoribosyl-N-formylglycinamide <=> 2-(Formamido)-N1-(5'-phosphoribosyl)acetamidine. ATP + 5'-Phosphoribosyl-N-formylglycinamide + L-Glutamine + H2O <=> ADP + Orthophosphate + 2-(Formamido)-N1-(5'-phosphoribosyl)acetamidine + L-Glutamate (R04463, EC 6.3.5.3). Catalysed by phosphoribosylformylglycinamidine synthase: purL (NQU59_15945).
Step 5: 2-(Formamido)-N1-(5'-phosphoribosyl)acetamidine <=> Aminoimidazole ribotide. ATP + 2-(Formamido)-N1-(5'-phosphoribosyl)acetamidine <=> ADP + Orthophosphate + Aminoimidazole ribotide (R04208, EC 6.3.3.1). Catalysed by phosphoribosylformylglycinamidine cyclo-ligase: purM (NQU59_16060).
Step 6: Aminoimidazole ribotide <=> 5-Carboxyamino-1-(5-phospho-D-ribosyl)imidazole. ATP + Aminoimidazole ribotide + HCO3- <=> ADP + Orthophosphate + 5-Carboxyamino-1-(5-phospho-D-ribosyl)imidazole (R07404, EC 6.3.4.18). Catalysed by 5-(carboxyamino)imidazole ribonucleotide synthase: NQU59_03325.
Step 7: 5-Carboxyamino-1-(5-phospho-D-ribosyl)imidazole <=> 1-(5-Phospho-D-ribosyl)-5-amino-4-imidazolecarboxylate (R07405, EC 5.4.99.18). Catalysed by 5-(carboxyamino)imidazole ribonucleotide mutase: purE (NQU59_03330).
Step 8: 1-(5-Phospho-D-ribosyl)-5-amino-4-imidazolecarboxylate <=> 1-(5'-Phosphoribosyl)-5-amino-4-(N-succinocarboxamide)-imidazole. ATP + 1-(5-Phospho-D-ribosyl)-5-amino-4-imidazolecarboxylate + L-Aspartate <=> ADP + Orthophosphate + 1-(5'-Phosphoribosyl)-5-amino-4-(N-succinocarboxamide)-imidazole (R04591, EC 6.3.2.6). Catalysed by phosphoribosylaminoimidazole-succinocarboxamide synthase: NQU59_03750.
Step 9: 1-(5'-Phosphoribosyl)-5-amino-4-(N-succinocarboxamide)-imidazole <=> 1-(5'-Phosphoribosyl)-5-amino-4-imidazolecarboxamide. 1-(5'-Phosphoribosyl)-5-amino-4-(N-succinocarboxamide)-imidazole <=> Fumarate + 1-(5'-Phosphoribosyl)-5-amino-4-imidazolecarboxamide (R04559, EC 4.3.2.2). Catalysed by adenylosuccinate lyase: purB (NQU59_09955).
Step 10: 1-(5'-Phosphoribosyl)-5-amino-4-imidazolecarboxamide <=> 1-(5'-Phosphoribosyl)-5-formamido-4-imidazolecarboxamide. 10-Formyltetrahydrofolate + 1-(5'-Phosphoribosyl)-5-amino-4-imidazolecarboxamide <=> Tetrahydrofolate + 1-(5'-Phosphoribosyl)-5-formamido-4-imidazolecarboxamide (R04560, EC 2.1.2.3). Catalysed by phosphoribosylaminoimidazolecarboxamide formyltransferase / IMP cyclohydrolase: purH (NQU59_15645).
Step 11: 1-(5'-Phosphoribosyl)-5-formamido-4-imidazolecarboxamide <=> IMP. IMP + H2O <=> 1-(5'-Phosphoribosyl)-5-formamido-4-imidazolecarboxamide (R01127, EC 3.5.4.10). Catalysed by phosphoribosylaminoimidazolecarboxamide formyltransferase / IMP cyclohydrolase: purH.

## Reaction sequence 6
Step 1: Pyruvate <=> (S)-2-Acetolactate. (S)-2-Acetolactate + CO2 <=> 2 Pyruvate (R00226, EC 2.2.1.6). Catalysed by acetolactate synthase I/II/III large subunit: NQU59_00605; acetolactate synthase I/III small subunit: ilvN (NQU59_00600).

Name of this pathway: Metabolic pathways - Acinetobacter colistiniresistens
KEGG pathway acoi01100
Class: Pathway map
